Terpenoid backbone biosynthesis in Holdemania filiformis
Subsystem of Holdemania_filiformis_VPI_J1_31B_1_DSM_12042 (opencobra/cobratoolbox), a genome-scale metabolic model of Holdemania filiformis. It holds 13 reactions and 8 genes.

1. 1-deoxy-D-xylulose 5-phosphate synthase, EC 2.2.1.7
   H+ + pyruvate + Glyceraldehyde 3-phosphate -> CO2 + 1-deoxy-D-xylulose 5-phosphate  (cytosol)
   Genes: 545696.5.peg.2917

2. 1-deoxy-D-xylulose reductoisomerase, reversible
   H+ + NADPH + 1-deoxy-D-xylulose 5-phosphate <-> NADP+ + 2-C-methyl-D-erythritol 4-phosphate  (cytosol)
   Genes: 545696.5.peg.2505

3. 2-C-methyl-D-erythritol 4-phosphate cytidylyltransferase, EC 2.7.7.60
   H+ + CTP + 2-C-methyl-D-erythritol 4-phosphate -> Diphosphate + 4-(cytidine 5-diphospho)-2-C-methyl-D-erythritol  (cytosol)
   Genes: 545696.5.peg.435

4. 4-(cytidine 5-diphospho)-2-C-methyl-D-erythritol kinase, EC 2.7.1.148
   ATP + 4-(cytidine 5-diphospho)-2-C-methyl-D-erythritol -> H+ + ADP + 2-phospho-4-(cytidine 5-diphospho)-2-C-methyl-D-erythritol  (cytosol)
   Genes: 545696.5.peg.532

5. 2-C-methyl-D-erythritol 2,4-cyclodiphosphate synthase, EC 4.6.1.12
   2-phospho-4-(cytidine 5-diphospho)-2-C-methyl-D-erythritol -> CMP + 2-C-methyl-D-erythritol 2,4-cyclodiphosphate  (cytosol)
   Genes: 545696.5.peg.1054

6. 2C-methyl-D-erythritol 2,4 cyclodiphosphate dehydratase
   NADH + 2-C-methyl-D-erythritol 2,4-cyclodiphosphate -> H2O + NAD+ + 1-hydroxy-2-methyl-2-(E)-butenyl 4-diphosphate  (cytosol)
   Genes: 545696.5.peg.3097

7. 1-hydroxy-2-methyl-2-(E)-butenyl 4-diphosphate reductase (dmpp), EC 1.17.1.2
   H+ + NADH + 1-hydroxy-2-methyl-2-(E)-butenyl 4-diphosphate -> H2O + NAD+ + Dimethylallyl diphosphate  (cytosol)
   Genes: 545696.5.peg.3090

8. 4-hydroxy-3-methylbut-2-enyl diphosphate reductase (NADP), reversible
   H+ + NADPH + 1-hydroxy-2-methyl-2-(E)-butenyl 4-diphosphate <-> H2O + NADP+ + Dimethylallyl diphosphate  (cytosol)
   Genes: 545696.5.peg.3090

9. 1-hydroxy-2-methyl-2-(E)-butenyl 4-diphosphate reductase (ipdp), EC 1.17.1.2
   H+ + NADH + 1-hydroxy-2-methyl-2-(E)-butenyl 4-diphosphate -> H2O + NAD+ + Isopentenyl diphosphate  (cytosol)
   Genes: 545696.5.peg.3090

10. geranylgeranyltranstransferase, EC 2.5.1.81
   Isopentenyl diphosphate + 2-trans,6-trans,10-trans-geranylgeranyl diphosphate(3-) -> Diphosphate + all-trans-Pentaprenyl diphosphate  (cytosol)
   Genes: 545696.5.peg.1708

11. trans-pentaprenyltranstransferase, EC 2.5.1.-
   Isopentenyl diphosphate + all-trans-Pentaprenyl diphosphate -> Diphosphate + all-trans-Hexaprenyl diphosphate  (cytosol)
   Genes: 545696.5.peg.1708

12. trans-hexaprenyltranstransferase, EC 2.5.1.-
   Isopentenyl diphosphate + all-trans-Hexaprenyl diphosphate -> Diphosphate + all-trans-Heptaprenyl diphosphate  (cytosol)
   Genes: 545696.5.peg.1708

13. isopentenyl-diphosphateNAD(P)+ oxidoreductase
   H+ + NADPH + 1-hydroxy-2-methyl-2-(E)-butenyl 4-diphosphate -> H2O + NADP+ + Isopentenyl diphosphate  (cytosol)
   Genes: 545696.5.peg.3090